One subsystem of AGORA 1.03 Bacillus cereus AH187 (F4810/72), a genome-scale metabolic model of Bacillus cereus AH187 (F4810/72): 4 reactions and 5 genes.

1. Erythrose 4-phosphate dehydrogenase, EC 1.2.1.72
   D-Erythrose 4-phosphate + Water + Nicotinamide adenine dinucleotide ⇌ 4-Phospho-D-erythronate + 2 proton + Nicotinamide adenine dinucleotide - reduced  (cytosol)
   Genes: 6666666.58844.peg.5412

2. Pyridoxine biosynthesis glutamine amidotransferase
   Glyceraldehyde 3-phosphate + L-glutamine + D-ribulose 5-phosphate(2-) → L-glutamate(1-) + 3 Water + proton + hydrogenphosphate + Pyridoxal 5-phosphate  (cytosol)
   Genes: 6666666.58844.peg.340 or 6666666.58844.peg.341

3. O-Phospho-4-hydroxy-L-threonine:2-oxoglutarate aminotransferase, EC 2.6.1.52
   L-glutamate(1-) + 2-Oxo-3-hydroxy-4-phosphobutanoate ⇌ 2-Oxoglutarate + O-Phospho-4-hydroxy-L-threonine  (cytosol)
   Genes: 6666666.58844.peg.3471

4. 4-Hydroxy-L-threonine synthase, EC 4.2.3, 4.2.3.1
   Water + O-Phospho-4-hydroxy-L-threonine → 4-Hydroxy-L-threonine + hydrogenphosphate  (cytosol)
   Genes: 6666666.58844.peg.2253

Subsystem: Vitamin B6 metabolism